Path2Models BMID000000141842: Atrazine degradation
Organism: Alkaliphilus metalliredigens (strain QYMF)
2 reactions and 2 genes.
The model assigns no subsystems; reactions are grouped by the KEGG pathway of their KEGG reaction, so a group may be only a fragment of its pathway. Arrows are two-way because the pipeline did not curate directions.

1. R05572 (MNXR16201_i), EC 3.8.1.-
   H2O + deisopropylatrazine <=> H(+) + Cl(-) + 4-amino-6-(ethylamino)-1,3,5-triazin-2-ol  (intracellular)
   Genes: MetaCyc_GI5P_4709_MONOMER

2. urea-1-carboxylate amidohydrolase (MNXR681_i), EC 3.5.1.54
   3 H(+) + urea-1-carboxylate + H2O <=> 2 CO(2) + 2 NH4(+)  (intracellular)
   Genes: MetaCyc_GI5P_3021_MONOMER

Genes: MetaCyc_GI5P_4709_MONOMER, MetaCyc_GI5P_3021_MONOMER